One subsystem of AGORA2 Rhodococcus erythropolis PR4, a genome-scale metabolic model of Rhodococcus erythropolis PR4, version 2.01: 31 reactions and 46 genes.

- 1-Pyrroline-4-hydroxy-2-carboxylate + Water + proton ⇌ 2,5-Dioxopentanoate + Ammonium in the cytosol. 1-Pyrroline-4-hydroxy-2-carboxylate aminohydrolase (decyclizing) (EC 3.5.4.22), encoded by g.461.peg.2697. MetaNetX MNXR93752.
- N(2)-acetyl-L-ornithine + Carbamoyl phosphate → N-Acetyl-L-citrulline + hydrogenphosphate in the cytosol. N-acetylornithine carbamoyltransferase (EC 2.1.3.9), encoded by 234621.6.peg.3787. MetaNetX MNXR8742.
- trans-Aconitate + S-Adenosyl-L-methionine → E-3-carboxy-2-pentenedioate 6-methyl ester + S-Adenosyl-L-homocysteine in the cytosol. Trans-aconitate methyltransferase (EC 2.1.1.144), encoded by g.461.peg.4492. MetaNetX MNXR441.
- N(2)-acetyl-L-ornithine + 2-Oxoglutarate ⇌ 2-acetamido-5-oxopentanoate + L-glutamate in the cytosol. acetylornithine transaminase (EC 2.6.1.11), encoded by 234621.6.3791_7.peg. MetaNetX MNXR30610.
- ATP + L-glutamate → ADP + L-Glutamate 5-phosphate in the cytosol. glutamate 5-kinase (EC 2.7.2.11), encoded by 234621.6.4315.peg. MetaNetX MNXR32778.
- L-Glutamate 5-phosphate + proton + Nicotinamide adenine dinucleotide phosphate - reduced ⇌ L-Glutamate 5-semialdehyde + Nicotinamide adenine dinucleotide phosphate + hydrogenphosphate in the cytosol. Glutamate-5-semialdehyde dehydrogenase, reversible (EC 1.2.1.41), encoded by 234621.6.4303.peg. MetaNetX MNXR2454.
- N(2)-acetyl-L-ornithine + L-glutamate ⇌ N-acetyl-L-glutamate(2-) + Ornithine in the cytosol. ornithine transacetylase (EC 2.3.1.35), encoded by 234621.6.5843_17.peg or 234621.6.790_17.peg. MetaNetX MNXR32051.
- N-acetyl-L-glutamate(2-) + ATP → N-acetyl-L-gamma-glutamyl phosphate(3-) + ADP in the cytosol. acetylglutamate kinase (EC 2.7.2.8), encoded by 234621.6.3790_19.peg. MetaNetX MNXR382.
- Ornithine + Succinate → Water + N2-Succinyl-L-ornithine in the cytosol. putative succinylornthine synthesis (hypothetical reaction), no gene assigned.
- Allophanate + Water + 3 proton → 2 Carbon dioxide + 2 Ammonium in the cytosol. allophanate hydrolase (EC 3.5.1.54), encoded by g.461.peg.1217 or ((g.461.peg.121 or g.461.peg.5191 or g.461.peg.6582) and (g.461.peg.494 or g.461.peg.6425 or g.461.peg.5044)). MetaNetX MNXR81667.
- 4-Guanidinobutanamide + Water → 4-Guanidinobutanoate + Ammonium in the cytosol. amidase (EC 3.5.1.4), encoded by g.461.peg.6469. MetaNetX MNXR81677.
- Water + 2-Phenylacetamide → Ammonium + phenylacetate in the cytosol. amidase (EC 3.5.1.4), encoded by g.461.peg.6469. MetaNetX MNXR81678.
- Acetamide + Water → Acetate + Ammonium in the cytosol. amidase (EC 3.5.1.4), encoded by g.461.peg.6469. MetaNetX MNXR81680.
- Acrylamide + Water → acrylate + Ammonium in the cytosol. amidase (EC 3.5.1.4), encoded by g.461.peg.6469. MetaNetX MNXR81681.
- L-arginine + Water → L-citrulline + Ammonium in the cytosol. Arginine deiminase (EC 3.5.3.6), encoded by g.461.peg.4565 or g.461.peg.4565. MetaNetX MNXR81722.
- L-arginine + proton → agmatinium(2+) + Carbon dioxide in the cytosol. arginine decarboxylase (EC 4.1.1.19), no gene assigned. MetaNetX MNXR778.
- agmatinium(2+) + Water → N-Carbamoylputrescine + Ammonium in the cytosol. Agmantine deiminase (EC 3.5.3.12), encoded by g.461.peg.4980. MetaNetX MNXR81576.
- Water + 2 proton + N-Carbamoylputrescine → Carbon dioxide + Ammonium + Putrescine in the cytosol. N-Carbamoylputrescine amidase (EC 3.5.1.53), no gene assigned. MetaNetX MNXR82011.
- 2-Oxoglutarate + erythro-4-hydroxy-L-glutamate(1-) → 4-hydroxy-2-oxoglutarate(2-) + L-glutamate in the cytosol. L-Erythro-4-Hydroxyglutamate:2-Oxoglutarate Aminotransferase (EC 2.6.1.1), encoded by g.461.peg.6397 or g.461.peg.660 or g.461.peg.529 or g.461.peg.6193 or g.461.peg.1069 or g.461.peg.1451 or g.461.peg.344. MetaNetX MNXR33771.
- gamma-glutamyl-gamma-butyraldehyde + Water + Nicotinamide adenine dinucleotide phosphate ⇌ gamma-glutamyl-gamma aminobutyric acid + 2 proton + Nicotinamide adenine dinucleotide phosphate - reduced in the cytosol. gamma-glutamyl-gamma aminobutyric acid dehydrogenase (EC 1.2.1.-), encoded by g.461.peg.6473. MetaNetX MNXR2598.
- gamma-glutamyl-gamma-butyraldehyde + Water + Nicotinamide adenine dinucleotide ⇌ gamma-glutamyl-gamma aminobutyric acid + 2 proton + Nicotinamide adenine dinucleotide - reduced in the cytosol. Gamma-glutamyl-gamma aminobutyric acid dehydrogenase, NAD (EC 1.2.1.-), encoded by g.461.peg.6473. MetaNetX MNXR85589.
- 5-Methylthioadenosine + Water → 5-Methylthio-D-ribose + Adenine in the cytosol. methylthioadenosine nucleosidase (EC 3.2.2.16), encoded by g.461.peg.2412 and g.461.peg.2412. MetaNetX MNXR3638.
- L-arginine + proton + Nicotinamide adenine dinucleotide phosphate - reduced + O2 → Water + Nicotinamide adenine dinucleotide phosphate + N-(omega)-Hydroxyarginine in the cytosol. Nitric Oxide Synthase (Intermediate Forming) (EC 1.14.13.39), encoded by g.461.peg.662. MetaNetX MNXR102006.
- Nicotinamide adenine dinucleotide phosphate - reduced + 2 N-(omega)-Hydroxyarginine + 2 O2 → 2 L-citrulline + 2 Water + proton + Nicotinamide adenine dinucleotide phosphate + 2 Nitric oxide in the cytosol. N-(omega)-Hydroxyarginine,NADPH:oxygen oxidoreductase (nitric-oxide-forming) (EC 1.14.13.165), encoded by g.461.peg.662. MetaNetX MNXR79457.
- Nicotinamide adenine dinucleotide phosphate + L-proline ⇌ 1-Pyrroline-5-carboxylate + 2 proton + Nicotinamide adenine dinucleotide phosphate - reduced in the cytosol. L-ProlineNADP+ 5-oxidoreductase (EC 1.5.1.2), encoded by 234621.6.peg.2120. MetaNetX MNXR7299.
- Nicotinamide adenine dinucleotide + L-proline → 1-Pyrroline-5-carboxylate + 2 proton + Nicotinamide adenine dinucleotide - reduced in the cytosol. L-ProlineNAD+ 5-Oxidoreductase (EC 1.5.1.2, 1.5.99.8), encoded by g.461.peg.1890. Rhea 14108; KEGG R01248; MetaNetX MNXR102303.
- Flavin adenine dinucleotide oxidized + L-proline → 1-Pyrroline-5-carboxylate + Flavin adenine dinucleotide reduced + proton in the cytosol. Proline Dehydrogenase (EC 1.5.-.-, 1.5.99.8), encoded by g.461.peg.4022 or g.461.peg.4019. KEGG R10507; MetaNetX MNXR103187.
- trans-4-hydroxy-L-proline + Flavin adenine dinucleotide oxidized ⇌ L-1-Pyrroline-3-hydroxy-5-carboxylate + Flavin adenine dinucleotide reduced + proton in the cytosol. Proline dehydrogenase (trans-4-Hydroxy-L-proline) (EC 1.5.99.8), encoded by g.461.peg.4022 or g.461.peg.4019. MetaNetX MNXR85051.
- 2 Water + 2 proton + N2-Succinyl-L-arginine → Carbon dioxide + 2 Ammonium + N2-Succinyl-L-ornithine in the cytosol. Succinylarginine dihydrolase (EC 2.6.1.69), encoded by g.461.peg.4565. MetaNetX MNXR84149.
- Water + N-succinyl-L-citrulline → L-citrulline + proton + Succinate in the cytosol. N-succinyl-L-citrulline desuccinylase (spontaneous), no gene assigned.
- Water + 2 proton + Urea → Carbon dioxide + 2 Ammonium in the cytosol. urease (EC 3.5.1.5), encoded by ((g.461.peg.6123 or g.461.peg.4273) and (g.461.peg.6189 or g.461.peg.4695) and (g.461.peg.6288 or g.461.peg.4782)) or (g.461.peg.6489 and (g.461.peg.6598 or g.461.peg.4278) and (g.461.peg.4437 or g.461.peg.6024) and g.461.peg.6106) or g.461.peg.4849. MetaNetX MNXR84402.

Genes: g.461.peg.2697, 234621.6.3790_19.peg, 234621.6.peg.3787, g.461.peg.4492, 234621.6.3791_7.peg, g.461.peg.4980, g.461.peg.1217, g.461.peg.121, g.461.peg.5191, g.461.peg.6582, g.461.peg.494, g.461.peg.6425, g.461.peg.5044, g.461.peg.6469, g.461.peg.4565, g.461.peg.6397, g.461.peg.660, g.461.peg.529, g.461.peg.6193, g.461.peg.1069, g.461.peg.1451, g.461.peg.344, 234621.6.4303.peg, g.461.peg.6473, 234621.6.4315.peg, g.461.peg.2412, g.461.peg.662, 234621.6.5843_17.peg, 234621.6.790_17.peg, 234621.6.peg.2120, g.461.peg.1890, g.461.peg.4022, g.461.peg.4019, g.461.peg.6123, g.461.peg.4273, g.461.peg.6189, g.461.peg.4695, g.461.peg.6288, g.461.peg.4782, g.461.peg.6489, g.461.peg.6598, g.461.peg.4278, g.461.peg.4437, g.461.peg.6024, g.461.peg.6106, g.461.peg.4849

Subsystem: Arginine and proline metabolism